Drug metabolism - other enzymes in Pseudomonas aeruginosa (strain UCBPP-PA14)
Subsystem of Path2Models BMID000000140247, a genome-scale metabolic model of Pseudomonas aeruginosa (strain UCBPP-PA14). It holds 1 reaction and 1 gene.
The model assigns no subsystems; reactions are grouped by the KEGG pathway of their KEGG reaction, so a group may be only a fragment of its pathway. Arrows are two-way because the pipeline did not curate directions.

1. S-Adenosyl-L-methionine:thiopurine S-methyltransferase (MNXR7696_i), EC 2.1.1.67
   H(+) + 6-methylthiopurine + S-adenosyl-L-homocysteine ⇌ purine-6-thiol + S-adenosyl-L-methionine  (intracellular)
   Genes: MetaCyc_GI5K_2216_MONOMER